De Novo Triacylglycerol Biosynthesis TG(20:1(11Z)/20:1(11Z)/18:4(6Z,9Z,12Z,15Z)) (SMP0155424)

Organism: Bos taurus
Category: Metabolite Pathway / Metabolic
Propagated by homology from SMP0022750

Reactions among these elements
1. Dihydroxyacetone phosphate + NADH => Glycerol 3-phosphate + NAD; enzyme: Glycerol-3-phosphate dehydrogenase [NAD(+)], cytoplasmic (GPD1)
2. Gondoyl-CoA + Glycerol 3-phosphate => Coenzyme A + LysoPA(20:1(11Z)/0:0); enzyme: Glycerol-3-phosphate acyltransferase (GNPAT)
3. LysoPA(20:1(11Z)/0:0) + Gondoyl-CoA => Coenzyme A + PA(20:1(11Z)/20:1(11Z)); enzyme: 1-Acyl-sn-glycerol-3-phosphate acyltransferase (AGPAT1)
4. PA(20:1(11Z)/20:1(11Z)) + Water => DG(20:1(11Z)/20:1(11Z)/0:0) + Phosphate; enzyme: Phosphatidate phosphatase
5. DG(20:1(11Z)/20:1(11Z)/0:0) + Stearidonoyl-CoA => TG(20:1(11Z)/20:1(11Z)/18:4(6Z,9Z,12Z,15Z)) + Coenzyme A; enzyme: Diacylglycerol O-acyltransferase

Proteins
Glycerol-3-phosphate dehydrogenase [NAD(+)], cytoplasmic (GPD1, Q5EA88)

Metabolites
Coenzyme A; DG(20:1(11Z)/20:1(11Z)/0:0); Dihydroxyacetone phosphate; Glycerol 3-phosphate; Gondoyl-CoA; Hydrogen Ion; LysoPA(20:1(11Z)/0:0); NAD; NADH; PA(20:1(11Z)/20:1(11Z)); Phosphate; Stearidonoyl-CoA; TG(20:1(11Z)/20:1(11Z)/18:4(6Z,9Z,12Z,15Z)); Water

Summary
A triglyceride (TG, triacylglycerol, TAG, or triacylglyceride) is an ester derived from glycerol and three fatty acids. Triglycerides are the main constituents of body fat in humans and other animals, as well as vegetable fat. They are also present in the blood to enable the bidirectional transference of adipose fat and blood glucose from the liver, and are a major component of human skin oils. (Wikipedia) De novo biosynthesis of triglycerides is also known as the phosphatidic acid pathway, and it is mainly associated with the liver and adipose tissue. All membrane-localized enzymes are coloured dark green in the image. First, dihydroxyacetone phosphate (or glycerone phosphate) from glycolysis is used by the cytosolic enzyme glycerol-3-phosphate dehydrogenase [NAD(+)] to synthesize sn-glycerol 3-phosphate. Second, the mitochondrial outer membrane enzyme glycerol-3-phosphate acyltransferase esterifies an acyl-group to the sn-1 position of sn-glycerol 3-phosphate to form 1-acyl-sn-glycerol 3-phosphate (lysophosphatidic acid or LPA). The next three steps are localized to the endoplasmic reticulum membrane. The enzyme 1-acyl-sn-glycerol-3-phosphate acyltransferase converts LPA into phosphatidic acid (1,2-diacyl-sn-glycerol 3-phosphate) by esterifying an acyl-group to the sn-2 position of the glycerol backbone. Next, magnesium-dependent phosphatidate phosphatase catalyzes the conversion of phosphatidic acid into diacylglycerol. Last, the enzyme diacylglycerol O-acyltransferase synthesizes triacylglycerol from diacylglycerol and a fatty acyl-CoA.

References
PMID 16305752, PMID 16276094, PMID 11860120, PMID 19393038, PMID 11827942, PMID 12077321